LF_bin_28_pep (JianfengLiu1/Biohydrogen_GEMs_iMeta): Exchange and demand reactions
Organism: an organism or community that the file does not name
3 reactions.

Boundary reactions, extracellular space, both ways: 2-Oxobutanoate; Propanoyl phosphate.

Boundary reactions, cytosol, leaves the system: Lipoate (protein bound).